blankName (saracardoso/Metabolic_Models): Peptide metabolism (part 1 of 2)
Organism: Homo sapiens
242 reactions.

1. Metabolism (Formation/Degradation) of AlaArgCys (MAR10981)
   2 H2O + Alanyl-Arginyl-Cysteine => alanine + arginine + cysteine  (cytosol) Closed in the default model.

2. Metabolism (Formation/Degradation) of ArgAlaAla (MAR10987)
   arginine + D-alanyl-D-alanine => H2O + Arginyl-Alanyl-Alanine  (cytosol) Closed in the default model.

3. Metabolism (Formation/Degradation) of ArgGlyGly (MAR10997)
   arginine + Glycyl-Glycine => H2O + Arginyl-Glycyl-Glycine  (cytosol) Closed in the default model.

4. Metabolism (Formation/Degradation) of AlaArgGly (MAR10982)
   2 H2O + Alanyl-Arginyl-Glycine => alanine + arginine + glycine  (cytosol) Closed in the default model.

5. Metabolism (Formation/Degradation) of AlaAsnLeu (MAR10983)
   2 H2O + Alanyl-Asparaginyl-Leucine => alanine + asparagine + leucine  (cytosol) Closed in the default model.

6. Metabolism (Formation/Degradation) of AlaGlyLys (MAR10984)
   2 H2O + Alanyl-Glycyl-Lysine => alanine + glycine + lysine  (cytosol) Closed in the default model.

7. Metabolism (Formation/Degradation) of AlaHisAla (MAR10985)
   2 H2O + Alanyl-Histidyl-Alanine => 2 alanine + histidine  (cytosol) Closed in the default model.

8. Metabolism (Formation/Degradation) of AlaLysThr (MAR10986)
   2 H2O + Alanyl-Lysine-Threonine => alanine + lysine + threonine  (cytosol) Closed in the default model.

9. Metabolism (Formation/Degradation) of ArgAlaPhe (MAR10988)
   2 H2O + Arginyl-Alanine-Phenylalanine => alanine + arginine + phenylalanine  (cytosol) Closed in the default model.

10. Metabolism (Formation/Degradation) of ArgAlaThr (MAR10989)
   2 H2O + Arginyl-Alanyl-Threonine => alanine + arginine + threonine  (cytosol) Closed in the default model.

11. Metabolism (Formation/Degradation) of ArgArg (MAR10990)
   H2O + Arginyl-Arginine => 2 arginine  (cytosol) Closed in the default model.

12. Metabolism (Formation/Degradation) of ArgArgLys (MAR10991)
   2 H2O + Arginyl-Arginyl-Lysine => 2 arginine + lysine  (cytosol) Closed in the default model.

13. Metabolism (Formation/Degradation) of ArgArgMet (MAR10992)
   2 H2O + Arginyl-Arginyl-Metheonine => 2 arginine + methionine  (cytosol) Closed in the default model.

14. Metabolism (Formation/Degradation) of ArgCysGly (MAR10993)
   2 H2O + Arginyl-Cystinyl-Glycine => arginine + cysteine + glycine  (cytosol) Closed in the default model.

15. Metabolism (Formation/Degradation) of ArgCysSer (MAR10994)
   2 H2O + Arginyl-Cystinyl-Serine => arginine + cysteine + serine  (cytosol) Closed in the default model.

16. Metabolism (Formation/Degradation) of ArgGluGlu (MAR10995)
   2 H2O + Arginyl-Glutamyl-Glutamate => arginine + 2 glutamate  (cytosol) Closed in the default model.

17. Metabolism (Formation/Degradation) of GluGlu (MAR11047)
   H2O + Glutamyl-Glutamate <=> 2 glutamate  (cytosol)

18. Metabolism (Formation/Degradation) of ArgGluPro (MAR10996)
   2 H2O + Arginyl-Glutamyl-Proline => arginine + glutamate + proline  (cytosol) Closed in the default model.

19. Metabolism (Formation/Degradation) of ArgHisThr (MAR10998)
   2 H2O + Arginyl-Histidyl-Threonine => arginine + histidine + threonine  (cytosol) Closed in the default model.

20. Metabolism (Formation/Degradation) of ArgLeuPhe (MAR10999)
   2 H2O + Arginyl-Leucyl-Phenylalanine => arginine + leucine + phenylalanine  (cytosol) Closed in the default model.

21. Metabolism (Formation/Degradation) of ArgLysAsp (MAR11000)
   2 H2O + Arginyl-Lysyl-Aspartate => arginine + aspartate + lysine  (cytosol) Closed in the default model.

22. Metabolism (Formation/Degradation) of ArgPheArg (MAR11001)
   2 H2O + Arginyl-Phenylalanine-Arginine => 2 arginine + phenylalanine  (cytosol) Closed in the default model.

23. Metabolism (Formation/Degradation) of ArgProMet (MAR11002)
   2 H2O + Arginyl-Prolyl-Methionine => arginine + methionine + proline  (cytosol) Closed in the default model.

24. Metabolism (Formation/Degradation) of ArgProThr (MAR11003)
   2 H2O + Arginyl-Prolyl-Threonine => arginine + proline + threonine  (cytosol) Closed in the default model.

25. Metabolism (Formation/Degradation) of ArgSerSer (MAR11004)
   2 H2O + Arginyl-Seryl-Serine => arginine + 2 serine  (cytosol) Closed in the default model.

26. Metabolism (Formation/Degradation) of ArgtyrVal (MAR11005)
   2 H2O + Argtyrval => arginine + tyrosine + valine  (cytosol) Closed in the default model.

27. Metabolism (Formation/Degradation) of ArgValCys (MAR11006)
   2 H2O + Arginyl-Valyl-Cysteine => arginine + cysteine + valine  (cytosol) Closed in the default model.

28. Metabolism (Formation/Degradation) of ArgValTrp (MAR11007)
   2 H2O + Arginyl-Valyl-Tryptophan => arginine + tryptophan + valine  (cytosol) Closed in the default model.

29. Metabolism (Formation/Degradation) of TrpGlyLeu (MAR11177)
   tryptophan + Glycylleucine => H2O + Tryptophanyl-Glycyl-Leucine  (cytosol) Closed in the default model.

30. Metabolism (Formation/Degradation) of TrpGlyPhe (MAR11178)
   tryptophan + Glycyl-Phenylalanine => H2O + Tryptophanyl-Glycyl-Phenylalanine  (cytosol) Closed in the default model.

31. Metabolism (Formation/Degradation) of TrpProGly (MAR11188)
   tryptophan + L-Prolinylglycine => H+ + H2O + Tryptophanyl-Prolyl-Glycine  (cytosol) Closed in the default model.

32. Metabolism (Formation/Degradation) of AsnAsnArg (MAR11008)
   2 H2O + Asparaginyl-Asparaginyl-Arginine => arginine + 2 asparagine  (cytosol) Closed in the default model.

33. Metabolism (Formation/Degradation) of AsnCysCys (MAR11009)
   2 H2O + Asparaginyl-Cysteinyl-Cysteine => asparagine + 2 cysteine  (cytosol) Closed in the default model.

34. Metabolism (Formation/Degradation) of AsnMetPro (MAR11010)
   2 H2O + Asparaginyl-Methionyl-Proline => asparagine + methionine + proline  (cytosol) Closed in the default model.

35. Metabolism (Formation/Degradation) of AsnPheAsp (MAR11011)
   2 H2O + Asparaginyl-Phenylalanyl-Aspartate => asparagine + aspartate + phenylalanine  (cytosol) Closed in the default model.

36. Metabolism (Formation/Degradation) of AsnPheCys (MAR11012)
   2 H2O + Asparaginyl-Phenylalanyl-Cysteine => asparagine + cysteine + phenylalanine  (cytosol) Closed in the default model.

37. Metabolism (Formation/Degradation) of AsntyrGly (MAR11013)
   2 H2O + Asparaginyl-Tyrosyl-Glycine => asparagine + glycine + tyrosine  (cytosol) Closed in the default model.

38. Metabolism (Formation/Degradation) of AsntyrPhe (MAR11014)
   2 H2O + Asparaginyl-Tyrosyl-Phenylalanine => asparagine + phenylalanine + tyrosine  (cytosol) Closed in the default model.

39. Metabolism (Formation/Degradation) of AsntyrThr (MAR11015)
   2 H2O + Asparaginyl-Tyrosyl-Threonine => asparagine + threonine + tyrosine  (cytosol) Closed in the default model.

40. Metabolism (Formation/Degradation) of AspAlaArg (MAR11016)
   2 H2O + Asparaginyl-Alanyl-Arginine => alanine + arginine + aspartate  (cytosol) Closed in the default model.

41. Metabolism (Formation/Degradation) of AspAsnGlu (MAR11017)
   2 H2O + Aspartyl-Asparaginyl-Glutamate => asparagine + aspartate + glutamate  (cytosol) Closed in the default model.

42. Metabolism (Formation/Degradation) of AspGlu (MAR11018)
   H2O + Aspartyl-Glutamate => aspartate + glutamate  (cytosol) Closed in the default model.

43. Metabolism (Formation/Degradation) of AspGluPro (MAR11019)
   2 H2O + Aspartyl-Glutamyl-Proline => aspartate + glutamate + proline  (cytosol) Closed in the default model.

44. Metabolism (Formation/Degradation) of AspGluTrp (MAR11020)
   2 H2O + Aspartyl-Glutamyl-Tryptophan => aspartate + glutamate + tryptophan  (cytosol) Closed in the default model.

45. Metabolism (Formation/Degradation) of AspHisCys (MAR11021)
   2 H2O + Aspartyl-Histidyl-Cysteine => aspartate + cysteine + histidine  (cytosol) Closed in the default model.

46. Metabolism (Formation/Degradation) of AspHisPro (MAR11022)
   2 H2O + Aspartyl-Histidyl-Proline => aspartate + histidine + proline  (cytosol) Closed in the default model.

47. Metabolism (Formation/Degradation) of AspLysGlu (MAR11023)
   2 H2O + Aspartyl-Lysyl-Glutamate => aspartate + glutamate + lysine  (cytosol) Closed in the default model.

48. Metabolism (Formation/Degradation) of AspLysHis (MAR11024)
   2 H2O + Aspartyl-Lysyl-Histidine => aspartate + histidine + lysine  (cytosol) Closed in the default model.

49. Metabolism (Formation/Degradation) of AspMetAsp (MAR11025)
   2 H2O + Aspartyl-Methionyl-Aspartate => 2 aspartate + methionine  (cytosol) Closed in the default model.

50. Metabolism (Formation/Degradation) of AspProLys (MAR11026)
   2 H2O + Aspartyl-Prolyl-Lysine => aspartate + lysine + proline  (cytosol) Closed in the default model.

51. Metabolism (Formation/Degradation) of AspValAsn (MAR11027)
   2 H2O + Aspartyl-Valyl-Asparagine => asparagine + aspartate + valine  (cytosol) Closed in the default model.

52. Metabolism (Formation/Degradation) of CysAsnMet (MAR11028)
   2 H2O + Cystyl-Asparaginyl-Methionine => asparagine + cysteine + methionine  (cytosol) Closed in the default model.

53. Metabolism (Formation/Degradation) of CysAspPhe (MAR11029)
   2 H2O + Cystyl-Aspartyl-Phenylalanine => aspartate + cysteine + phenylalanine  (cytosol) Closed in the default model.

54. Metabolism (Formation/Degradation) of CysCys (MAR11030)
   H2O + Cystyl-Cysteine => 2 cysteine  (cytosol) Closed in the default model.

55. Metabolism (Formation/Degradation) of CysGlnMet (MAR11031)
   2 H2O + Cystyl-Glutaminyl-Methionine => cysteine + glutamine + methionine  (cytosol) Closed in the default model.

56. Metabolism (Formation/Degradation) of CysGluHis (MAR11032)
   2 H2O + Cystyl-Glutamyl-Histidine => cysteine + glutamate + histidine  (cytosol) Closed in the default model.

57. Metabolism (Formation/Degradation) of CysGluTrp (MAR11033)
   2 H2O + Cystyl-Glutamyl-Tryptophan => cysteine + glutamate + tryptophan  (cytosol) Closed in the default model.

58. Metabolism (Formation/Degradation) of CysLeuThr (MAR11034)
   2 H2O + Cystyl-Leucyl-Threonine => cysteine + leucine + threonine  (cytosol) Closed in the default model.

59. Metabolism (Formation/Degradation) of CysSerMet (MAR11035)
   2 H2O + Cystyl-Seryl-Methionine => cysteine + methionine + serine  (cytosol) Closed in the default model.

60. Metabolism (Formation/Degradation) of CystyrAsn (MAR11036)
   2 H2O + Cystyl-Tyrosyl-Asparagine => asparagine + cysteine + tyrosine  (cytosol) Closed in the default model.

61. Metabolism (Formation/Degradation) of GlnAsnGln (MAR11037)
   2 H2O + Glutaminyl-Asparaginyl-Glutamine => asparagine + 2 glutamine  (cytosol) Closed in the default model.

62. Metabolism (Formation/Degradation) of GlnHisHis (MAR11038)
   2 H2O + Glutaminyl-Histidyl-Histidine => glutamine + 2 histidine  (cytosol) Closed in the default model.

63. Metabolism (Formation/Degradation) of GlnHisLys (MAR11039)
   2 H2O + Glutaminyl-Histidyl-Lysine => glutamine + histidine + lysine  (cytosol) Closed in the default model.

64. Metabolism (Formation/Degradation) of GlnLysLys (MAR11040)
   2 H2O + Glutaminyl-Lysyl-Lysine => glutamine + 2 lysine  (cytosol) Closed in the default model.

65. Metabolism (Formation/Degradation) of GlnLysTrp (MAR11041)
   2 H2O + Glutaminyl-Lysyl-Tryptophan => glutamine + lysine + tryptophan  (cytosol) Closed in the default model.

66. Metabolism (Formation/Degradation) of GlnProGlu (MAR11042)
   2 H2O + Glutaminyl-Prolyl-Glutamate => glutamate + glutamine + proline  (cytosol) Closed in the default model.

67. Metabolism (Formation/Degradation) of GlnTrpGlu (MAR11043)
   2 H2O + Glutaminyl-Tryptophanyl-Glutamate => glutamate + glutamine + tryptophan  (cytosol) Closed in the default model.

68. Metabolism (Formation/Degradation) of GlntyrLeu (MAR11044)
   2 H2O + Glutaminyl-Tyrosyl-Leucine => glutamine + leucine + tyrosine  (cytosol) Closed in the default model.

69. Metabolism (Formation/Degradation) of GluArgLeu (MAR11045)
   2 H2O + Glutaminyl-Arginyl-Leucine => arginine + glutamate + leucine  (cytosol) Closed in the default model.

70. Metabolism (Formation/Degradation) of GluAsnLeu (MAR11046)
   2 H2O + Glutaminyl-Asparaginyl-Leucine => asparagine + glutamate + leucine  (cytosol) Closed in the default model.

71. Metabolism (Formation/Degradation) of GluIleLys (MAR11048)
   2 H2O + Glutamyl-Isoleucyl-Lysine => glutamate + isoleucine + lysine  (cytosol) Closed in the default model.

72. Metabolism (Formation/Degradation) of GluLeu (MAR11049)
   H2O + Glutamyl-Leucine => glutamate + leucine  (cytosol) Closed in the default model.

73. Metabolism (Formation/Degradation) of GluMet (MAR11050)
   H2O + Glutamyl-Methionine => glutamate + methionine  (cytosol) Closed in the default model.

74. Metabolism (Formation/Degradation) of GluMetHis (MAR11051)
   2 H2O + Glutamyl-Methioninyl-Histidine => glutamate + histidine + methionine  (cytosol) Closed in the default model.

75. Metabolism (Formation/Degradation) of GluThr (MAR11052)
   H2O + Glutamyl-Threonine => glutamate + threonine  (cytosol) Closed in the default model.

76. Metabolism (Formation/Degradation) of GluThrLys (MAR11053)
   2 H2O + Glutamyl-Threonyl-Lysine => glutamate + lysine + threonine  (cytosol) Closed in the default model.

77. Metabolism (Formation/Degradation) of GluTrpAla (MAR11054)
   2 H2O + Glutamyl-Tryptophanyl-Alanine => alanine + glutamate + tryptophan  (cytosol) Closed in the default model.

78. Metabolism (Formation/Degradation) of GlyHisAsn (MAR11055)
   2 H2O + Glycyl-Histidyl-Asparagine => asparagine + glycine + histidine  (cytosol) Closed in the default model.

79. Metabolism (Formation/Degradation) of GlyHisLys (MAR11056)
   2 H2O + Glycyl-Histidyl-Lysine => glycine + histidine + lysine  (cytosol) Closed in the default model.

80. Metabolism (Formation/Degradation) of GlyLysCys (MAR11057)
   2 H2O + Glycyl-Lysyl-Cysteine => cysteine + glycine + lysine  (cytosol) Closed in the default model.

81. Metabolism (Formation/Degradation) of GlyLysPhe (MAR11058)
   2 H2O + Glycyl-Lysyl-Phenylalanine => glycine + lysine + phenylalanine  (cytosol) Closed in the default model.

82. Metabolism (Formation/Degradation) of GlytyrLys (MAR11059)
   2 H2O + Glycyl-Tyrosyl-Lysine => glycine + lysine + tyrosine  (cytosol) Closed in the default model.

83. Metabolism (Formation/Degradation) of GlyValHis (MAR11060)
   2 H2O + Glycyl-Valyl-Histidine => glycine + histidine + valine  (cytosol) Closed in the default model.

84. Metabolism (Formation/Degradation) of HisArgCys (MAR11061)
   2 H2O + Histidyl-Arginyl-Cysteine => arginine + cysteine + histidine  (cytosol) Closed in the default model.

85. Metabolism (Formation/Degradation) of HisArgSer (MAR11062)
   2 H2O + Histidyl-Arginyl-Serine => arginine + histidine + serine  (cytosol) Closed in the default model.

86. Metabolism (Formation/Degradation) of HisAsp (MAR11063)
   H2O + Histidyl-Aspartate => aspartate + histidine  (cytosol) Closed in the default model.

87. Metabolism (Formation/Degradation) of HisCysCys (MAR11064)
   2 H2O + Histidyl-Cystyl-Cysteine => 2 cysteine + histidine  (cytosol) Closed in the default model.

88. Metabolism (Formation/Degradation) of HisGlnAla (MAR11065)
   2 H2O + Histidyl-Glutaminyl-Alanine => alanine + glutamine + histidine  (cytosol) Closed in the default model.

89. Metabolism (Formation/Degradation) of HisGlu (MAR11066)
   H2O + Histidyl-Glutamate => glutamate + histidine  (cytosol) Closed in the default model.

90. Metabolism (Formation/Degradation) of HisGluGln (MAR11067)
   2 H2O + Histidyl-Glutamyl-Glutamine => glutamate + glutamine + histidine  (cytosol) Closed in the default model.

91. Metabolism (Formation/Degradation) of HisGlyLys (MAR11068)
   2 H2O + Histidyl-Lysyl-Lysine => glycine + histidine + lysine  (cytosol) Closed in the default model.

92. Metabolism (Formation/Degradation) of HisHisLys (MAR11069)
   2 H2O + Histidyl-Histidyl-Lysine => 2 histidine + lysine  (cytosol) Closed in the default model.

93. Metabolism (Formation/Degradation) of HisLysAla (MAR11070)
   2 H2O + Histidyl-Lysyl-Alanine => alanine + histidine + lysine  (cytosol) Closed in the default model.

94. Metabolism (Formation/Degradation) of HisLysGlu (MAR11071)
   2 H2O + Histidyl-Lysyl-Glutamate => glutamate + histidine + lysine  (cytosol) Closed in the default model.

95. Metabolism (Formation/Degradation) of HisLysIle (MAR11072)
   2 H2O + Histidyl-Lysyl-Isoleucine => histidine + isoleucine + lysine  (cytosol) Closed in the default model.

96. Metabolism (Formation/Degradation) of HisLysThr (MAR11073)
   2 H2O + Histidyl-Lysyl-Threonine => histidine + lysine + threonine  (cytosol) Closed in the default model.

97. Metabolism (Formation/Degradation) of HisLysVal (MAR11074)
   2 H2O + Histidyl-Lysyl-Valine => histidine + lysine + valine  (cytosol) Closed in the default model.

98. Metabolism (Formation/Degradation) of HisMet (MAR11075)
   H2O + Histidyl-Methionine => histidine + methionine  (cytosol) Closed in the default model.

99. Metabolism (Formation/Degradation) of HisMetGln (MAR11076)
   2 H2O + Histidyl-Methionyl-Glutamine => glutamine + histidine + methionine  (cytosol) Closed in the default model.

100. Metabolism (Formation/Degradation) of HisPheArg (MAR11077)
   2 H2O + Histidyl-Phenylalanyl-Arginine => arginine + histidine + phenylalanine  (cytosol) Closed in the default model.

101. Metabolism (Formation/Degradation) of HisProLys (MAR11078)
   2 H2O + Histidyl-Prolyl-Lysine => histidine + lysine + proline  (cytosol) Closed in the default model.

102. Metabolism (Formation/Degradation) of HisTrpHis (MAR11079)
   2 H2O + Histidyl-Tryptophanyl-Histidine => 2 histidine + tryptophan  (cytosol) Closed in the default model.

103. Metabolism (Formation/Degradation) of IleArgIle (MAR11080)
   2 H2O + Isoleucyl-Arginyl-Isoleucine => arginine + 2 isoleucine  (cytosol) Closed in the default model.

104. Metabolism (Formation/Degradation) of IleAsnHis (MAR11081)
   2 H2O + Isoleucyl-Asparaginyl-Histidine => asparagine + histidine + isoleucine  (cytosol) Closed in the default model.

105. Metabolism (Formation/Degradation) of IleAsp (MAR11082)
   H2O + Isolecyl-Aspartate => aspartate + isoleucine  (cytosol) Closed in the default model.

106. Metabolism (Formation/Degradation) of IleGlnGlu (MAR11083)
   2 H2O + Isolecyl-Glutaminyl-Glutamate => glutamate + glutamine + isoleucine  (cytosol) Closed in the default model.

107. Metabolism (Formation/Degradation) of IleGlyArg (MAR11084)
   2 H2O + Isolecyl-Glycyl-Arginine => arginine + glycine + isoleucine  (cytosol) Closed in the default model.

108. Metabolism (Formation/Degradation) of IleProLys (MAR11085)
   2 H2O + Isolecyl-Prolyl-Lysine => isoleucine + lysine + proline  (cytosol) Closed in the default model.

109. Metabolism (Formation/Degradation) of IleSerArg (MAR11086)
   2 H2O + Isolecyl-Seryl-Arginine => arginine + isoleucine + serine  (cytosol) Closed in the default model.

110. Metabolism (Formation/Degradation) of IleTrptyr (MAR11087)
   2 H2O + Isolecyl-Tryptophanyl-Tyrosine => isoleucine + tryptophan + tyrosine  (cytosol) Closed in the default model.

111. Metabolism (Formation/Degradation) of LeuAlaArg (MAR11088)
   2 H2O + Leucyl-Alanyl-Arginine => alanine + arginine + leucine  (cytosol) Closed in the default model.

112. Metabolism (Formation/Degradation) of LeuAsnAsp (MAR11089)
   2 H2O + Leucyl-Asparaginyl-Aspartate => asparagine + aspartate + leucine  (cytosol) Closed in the default model.

113. Metabolism (Formation/Degradation) of LeuAspLys (MAR11090)
   2 H2O + Leucyl-Aspartyl-Lysine => aspartate + leucine + lysine  (cytosol) Closed in the default model.

114. Metabolism (Formation/Degradation) of LeuLeuTrp (MAR11091)
   2 H2O + Leucyl-Leucyl-Tryptophan => 2 leucine + tryptophan  (cytosol) Closed in the default model.

115. Metabolism (Formation/Degradation) of LeuPro (MAR11092)
   H2O + Leucyl-Proline => leucine + proline  (cytosol) Closed in the default model.

116. Metabolism (Formation/Degradation) of LeuProArg (MAR11093)
   2 H2O + Leucyl-Prolyl-Arginine => arginine + leucine + proline  (cytosol) Closed in the default model.

117. Metabolism (Formation/Degradation) of LeuSerTrp (MAR11094)
   2 H2O + Leucyl-Seryl-Tryptophan => leucine + serine + tryptophan  (cytosol) Closed in the default model.

118. Metabolism (Formation/Degradation) of LeuTrp (MAR11095)
   H2O + Leucyl-Tryptophan => leucine + tryptophan  (cytosol) Closed in the default model.

119. Metabolism (Formation/Degradation) of LeuTrpArg (MAR11096)
   2 H2O + Leucyl-Tryptophanyl-Arginine => arginine + leucine + tryptophan  (cytosol) Closed in the default model.

120. Metabolism (Formation/Degradation) of Leutyrtyr (MAR11097)
   2 H2O + Leucyl-Tyrosyl-Tyrosine => leucine + 2 tyrosine  (cytosol) Closed in the default model.

121. Metabolism (Formation/Degradation) of LeuVal (MAR11098)
   H2O + Leucyl-Valine => leucine + valine  (cytosol) Closed in the default model.

122. Metabolism (Formation/Degradation) of LysArgLeu (MAR11099)
   H+ + 2 H2O + Lysyl-Arginyl-Leucine => arginine + leucine + lysine  (cytosol) Closed in the default model.

123. Metabolism (Formation/Degradation) of LysCysHis (MAR11100)
   2 H2O + Lysyl-Cysteinyl-Histidine => cysteine + histidine + lysine  (cytosol) Closed in the default model.